GCA_000010425.1 (dienerlab/2026_strain_course): L-lysine biosynthesis II
Organism: an organism or community that the file does not name
7 reactions and 4 genes.

reaction | equation | compartment | EC | gene rule | PMID
rxn00337_c0: ATP:L-aspartate 4-phosphotransferase | ATP + L-Aspartate <=> ADP + 4-Phospho-L-aspartate | cytosol | 2.7.2.4 | - | -
rxn01643_c0: L-Aspartate-4-semialdehyde:NADP+ oxidoreductase (phosphorylating) | Phosphate + NADP + L-Aspartate4-semialdehyde <=> H+ + NADPH + 4-Phospho-L-aspartate | cytosol | 1.2.1.11 | AP009256_1_150 | -
rxn01644_c0: L-Aspartate-4-semialdehyde hydro-lyase (adding pyruvate and cyclizing) | Pyruvate + L-Aspartate4-semialdehyde => H2O + H+ + (2S,4S)-4-Hydroxy-2,3,4,5-tetrahydrodipicolinate | cytosol | 4.3.3.7 | AP009256_1_1349 | -
rxn02928_c0: 2,3,4,5-Tetrahydrodipicolinate:NAD+ oxidoreductase | H+ + NADH + (2S,4S)-4-Hydroxy-2,3,4,5-tetrahydrodipicolinate => H2O + NAD + tetrahydrodipicolinate | cytosol | 1.17.1.8 | AP009256_1_1355 | -
rxn02929_c0: 2,3,4,5-Tetrahydrodipicolinate:NADP+ oxidoreductase | H+ + NADPH + (2S,4S)-4-Hydroxy-2,3,4,5-tetrahydrodipicolinate => H2O + NADP + tetrahydrodipicolinate | cytosol | 1.17.1.8 | AP009256_1_1355 | -
rxn01974_c0: LL-2,6-Diaminoheptanedioate 2-epimerase | LL-2,6-Diaminopimelate <=> meso-2,6-Diaminopimelate | cytosol | 5.1.1.7 | - | -
rxn00313_c0: meso-2,6-diaminoheptanedioate carboxy-lyase (L-lysine-forming) | H+ + meso-2,6-Diaminopimelate => CO2 + L-Lysine | cytosol | 4.1.1.20 | AP009256_1_1472 | -

Genes: AP009256_1_1472, AP009256_1_150, AP009256_1_1349, AP009256_1_1355